One subsystem of AGORA2 Escherichia coli O103H2 str 12009, a genome-scale metabolic model of Escherichia coli O103H2 str 12009, version 2.01: 15 reactions and 19 genes.

1. Erythrose 4-phosphate dehydrogenase, EC 1.2.1.72
   D-Erythrose 4-phosphate + H2O + NAD+ <=> 4-Phospho-D-erythronate + 2 H+ + NADH  (cytosol)
   Genes: 585395.4.1624.peg

2. Erythronate 4-phosphate (4per) dehydrogenase, EC 1.1.1.290
   4-Phospho-D-erythronate + NAD+ <=> H+ + NADH + 2-Oxo-3-hydroxy-4-phosphobutanoate  (cytosol)
   Genes: 585395.4.2916_3.peg

3. O-Phospho-4-hydroxy-L-threonine:2-oxoglutarate aminotransferase, EC 2.6.1.52
   L-glutamate + 2-Oxo-3-hydroxy-4-phosphobutanoate <=> 2-Oxoglutarate + O-Phospho-4-hydroxy-L-threonine  (cytosol)
   Genes: 585395.4.1001.peg

4. 4-Hydroxy-L-threonine synthase, EC 4.2.3.1
   H2O + O-Phospho-4-hydroxy-L-threonine => 4-Hydroxy-L-threonine + phosphate  (cytosol)
   Genes: WP_000781067.1 or ECO103_RS00020

5. NAD-dependent threonine 4-phosphate dehydrogenase, EC 1.1.1.262
   NAD+ + O-Phospho-4-hydroxy-L-threonine <=> 2-Amino-3-oxo-4-phosphonooxybutyrate + H+ + NADH  (cytosol)
   Genes: 585395.4.54_6.peg

6. 4-hydroxythreonine-4-phosphate dehydrogenase, EC 1.1.1.262
   2-Amino-3-oxo-4-phosphonooxybutyrate + H+ => 3-Amino-2-oxopropyl phosphate + CO2  (cytosol)
   Genes: ECO103_RS00280 or WP_000241259.1

7. pyridoxine 5-phosphate synthase, EC 2.6.99.2
   3-Amino-2-oxopropyl phosphate + 1-deoxy-D-xylulose 5-phosphate => 2 H2O + H+ + Pyridoxine 5-phosphate + phosphate  (cytosol)
   Genes: 585395.4.3285.peg

8. Pyridoxine 5-Phosphate Oxidase, EC 1.4.3.5
   O2 + Pyridoxine 5-phosphate => Hydrogen peroxide + Pyridoxal 5-phosphate  (cytosol)
   Genes: 585395.4.1861.peg

9. Pyridoxal 5-Phosphate Phosphatase, EC 3.1.3.74
   H2O + Pyridoxal 5-phosphate => phosphate + Pyridoxal  (cytosol)
   Genes: 585395.4.797_16.peg

10. Pyridoxal Kinase, EC 2.7.1.35
   ATP + Pyridoxal => ADP + H+ + Pyridoxal 5-phosphate  (cytosol)
   Genes: 585395.4.1859_11.peg or 585395.4.3074_11.peg

11. pyridoxine 5-phosphate oxidase (anaerboic, EC 1.4.3.5
   NAD+ + Pyridoxine 5-phosphate => H+ + NADH + Pyridoxal 5-phosphate  (cytosol)

12. 4-(phosphonooxy)threonine:NAD oxidoreductase
   NAD+ + O-Phospho-4-hydroxy-L-threonine <=> 3-Amino-2-oxopropyl phosphate + CO2 + NADH  (cytosol)
   Genes: WP_000241259.1 or ECO103_RS00280

13. Pyridoxamine Kinase, EC 2.7.1.35
   ATP + Pyridoxamine => ADP + H+ + Pyridoxamine 5-phosphate  (cytosol)
   Genes: (ECO103_RS09310 or ECO103_RS15515 or WP_000789751.1) or (WP_000241660.1 or ECO103_RS00015)

14. Pyridoxamine 5-Phosphate Oxidase, EC 1.4.3.5
   H2O + O2 + Pyridoxamine 5-phosphate => Hydrogen peroxide + Ammonium + Pyridoxal 5-phosphate  (cytosol)
   Genes: ECO103_RS09320

15. Pyridoxine Kinase, EC 2.7.1.35
   ATP + Pyridoxine => ADP + H+ + Pyridoxine 5-phosphate  (cytosol)
   Genes: (ECO103_RS09310 or WP_000789751.1 or ECO103_RS15515) or (WP_000241660.1 or ECO103_RS00015)

Subsystem: Vitamin B6 metabolism